One subsystem of EMBL GEMs Prevotella ruminicola 23 Bryant 23, a genome-scale metabolic model of Prevotella ruminicola 23 Bryant 23: 80 reactions and 75 genes.
The model file names no subsystems; reactions are grouped by the subsystem or pathway that their identifiers have in BiGG, VMH, KEGG or MetaCyc, so a group may be only a fragment of its pathway.

1. S-Propane-1,2-diol facilitated transport
   (S)-Propane-1,2-diol [extracellular space] <-> (S)-Propane-1,2-diol [cytosol]

2. 5-dehydro-D-gluconate reductase, EC 1.1.1.69
   5-Dehydro-D-gluconate + H+ + NADPH <-> D-Gluconate + NADP+  (cytosol)
   Genes: PRU_RS11860

3. Arabinose-5-phosphate isomerase, EC 5.3.1.13
   D-Ribulose 5-phosphate <-> D-Arabinose 5-phosphate  (cytosol)
   Genes: PRU_RS08425

4. N-acetylmuramate 6-phosphate hydrolase, EC 4.2.1.126
   N-acetylmuramate 6-phosphate + H2O -> N-Acetyl-D-glucosamine 6-phosphate + D-Lactate  (cytosol)
   Genes: murQ

5. N-acetylmannosamine 6-phosphate epimerase, EC 5.1.3.9
   N-Acetyl-D-mannosamine 6-phosphate <-> N-Acetyl-D-glucosamine 6-phosphate  (cytosol)

6. Altronate hydrolase, EC 4.2.1.7
   D-Altronate -> 2-Dehydro-3-deoxy-D-gluconate + H2O  (cytosol)
   Genes: PRU_RS04460

7. 2-dehydro-3-deoxygluconokinase, EC 2.7.1.45
   2-Dehydro-3-deoxy-D-gluconate + ATP -> 2-Dehydro-3-deoxy-D-gluconate 6-phosphate + ADP + H+  (cytosol)
   Genes: PRU_RS04450

8. N-acetyl-D-mannosamine kinase, EC 2.7.1.60
   N-Acetyl-D-mannosamine + ATP -> N-Acetyl-D-mannosamine 6-phosphate + ADP + H+  (cytosol)

9. L-fucose isomerase, EC 5.3.1.3
   D Arabinose <-> D-Ribulose  (cytosol)
   Genes: mutS or PRU_RS14265

10. L-arabinose isomerase, EC 5.3.1.4
   L-Arabinose <-> L-Ribulose  (cytosol)
   Genes: araA

11. L-ribulokinase (L-ribulose), EC 2.7.1.16
   ATP + L-Ribulose -> ADP + H+ + L-Ribulose 5-phosphate  (cytosol)
   Genes: PRU_RS02110

12. L-ribulose-phosphate 4-epimerase, EC 5.1.3.4
   L-Ribulose 5-phosphate <-> D-Xylulose 5-phosphate  (cytosol)
   Genes: PRU_RS02120

13. 3,5-cyclic-nucleotide phosphodiesterase
   H2O + Cyclic diguanosine monophosphate -> H+ + 5-Phosphoguanylyl(3->5)guanosine  (cytosol)
   Genes: PRU_RS04525 or porX or PRU_RS10270

14. D(-)-tartrate dehydratase, EC 4.2.1.81
   D-tartrate -> H2O + Oxaloacetate  (cytosol)
   Genes: PRU_RS00590

15. Fatty acid oxidation (Butanoyl-CoA )
   Butanoyl-CoA + FAD + H2O + NAD+ -> Acetoacetyl-CoA + FADH2 + H+ + NADH  (cytosol)

16. L-fucose isomerase, EC 5.3.1.3
   L-Fucose <-> L-fuculose  (cytosol)
   Genes: PRU_RS14265

17. L-fuculokinase, EC 2.7.1.51
   ATP + L-fuculose -> ADP + L-Fuculose 1-phosphate + H+  (cytosol)

18. L-fuculose 1-phosphate aldolase, EC 4.1.2.17
   L-Fuculose 1-phosphate <-> Dihydroxyacetone phosphate + L-Lactaldehyde  (cytosol)

19. Glycerol-3-phosphate dehydrogenase (NADP), EC 1.1.1.94
   Glycerol 3-phosphate + NADP+ <-> Dihydroxyacetone phosphate + H+ + NADPH  (cytosol)
   Genes: PRU_RS08750

20. Rhamnulose-1-phosphate aldolase, EC 4.1.2.19
   L-Rhamnulose 1-phosphate <-> Dihydroxyacetone phosphate + L-Lactaldehyde  (cytosol)
   Genes: rhaD

21. Tagatose-bisphosphate aldolase, EC 4.1.2.40
   D-Tagatose 1,6-biphosphate <-> Dihydroxyacetone phosphate + Glyceraldehyde 3-phosphate  (cytosol)

22. Lactaldehyde dehydrogenase, EC 1.2.1.22
   H2O + L-Lactaldehyde + NAD+ -> 2 H+ + L-Lactate + NADH  (cytosol)

23. Beta-fructofuranosidase, EC 3.2.1.26
   H2O + Sucrose 6-phosphate -> D-Fructose + D-Glucose 6-phosphate  (cytosol)

24. Hexokinase (D-fructose:ATP), EC 2.7.1.4
   ATP + D-Fructose -> ADP + D-Fructose 6-phosphate + H+  (cytosol)
   Genes: PRU_RS11745

25. Mannose-6-phosphate isomerase, EC 5.3.1.8
   D-Mannose 6-phosphate <-> D-Fructose 6-phosphate  (cytosol)
   Genes: PRU_RS07120 or PRU_RS12160 or PRU_RS14775 or PRU_RS09095 or PRU_RS02545

26. Phosphoglucomutase, EC 5.4.2.5
   D-Glucose 1-phosphate <-> D-Glucose 6-phosphate  (cytosol)
   Genes: PRU_RS03780 or PRU_RS09250 or gpmI

27. Glucosamine-6-phosphate deaminase, EC 3.5.99.6
   D-Glucosamine 6-phosphate + H2O -> D-Fructose 6-phosphate + Ammonium  (cytosol)
   Genes: nagB

28. D-galactose 1-phosphatase, EC 3.1.3.94
   Alpha-D-Galactose 1-phosphate + H2O -> D-Galactose + Phosphate  (periplasm)
   Genes: WP_080517217.1

29. A-galactosidase (melibiose), EC 3.2.1.22
   H2O + Melibiose -> D-Galactose + D-Glucose  (cytosol)
   Genes: PRU_RS12915 or PRU_RS09660

30. Galactokinase, EC 2.7.1.6
   ATP + D-Galactose <-> ADP + Alpha-D-Galactose 1-phosphate + H+  (cytosol)
   Genes: galK or WP_013065544.1

31. Galactitol-1-phosphate dehydrogenase, EC 1.1.1.251, 1.1.1.
   Galactitol 1-phosphate + NAD+ <-> H+ + NADH + D-Tagatose 6-phosphate  (cytosol)
   Genes: PRU_RS14575

32. Phosphofructokinase, EC 2.7.1.56
   ATP + D-Tagatose 6-phosphate -> ADP + H+ + D-Tagatose 1,6-biphosphate  (cytosol)
   Genes: pfkA

33. Glucuronate isomerase (D-glucuronate), EC 5.3.1.12
   D-Glucuronate <-> D-Fructuronate  (cytosol)
   Genes: uxaC

34. Mannonate oxidoreductase, EC 1.1.1.57
   D-Mannonate + NAD+ <-> D-Fructuronate + H+ + NADH  (cytosol)
   Genes: PRU_RS03745

35. Glucuronate isomerase (D-galacturonate), EC 5.3.1.12
   D-Galacturonate <-> D-Tagaturonate  (cytosol)
   Genes: uxaC

36. Tagaturonate reductase, EC 1.1.1.58
   D-Altronate + NAD+ <-> H+ + NADH + D-Tagaturonate  (cytosol)
   Genes: PRU_RS08520

37. Hexokinase (D-mannose:ATP), EC 2.7.1.7
   ATP + D-Mannose -> ADP + H+ + D-Mannose 6-phosphate  (cytosol)

38. Phosphomannomutase, EC 5.4.2.8
   D-Mannose 1-phosphate <-> D-Mannose 6-phosphate  (cytosol)
   Genes: glmM or PRU_RS05580

39. Hydroxypyruvate reductase (NADH), EC 1.1.1.81
   H+ + Hydroxypyruvate + NADH -> (R)-Glycerate + NAD+  (cytosol)
   Genes: PRU_RS05370 or PRU_RS03510

40. L-idonate 5-dehydrogenase, EC 1.1.1.366
   5-Dehydro-D-gluconate + H+ + NADH <-> L-Idonate + NAD+  (cytosol)

41. Ketoinositol reductase
   Myo-Inositol + NADP+ <-> H+ + NADPH + 2-Inosose  (cytosol)
   Genes: PRU_RS02310

42. B-galactosidase, EC 3.2.1.23
   H2O + Lactose -> D-Galactose + D-Glucose  (cytosol)
   Genes: bglX or PRU_RS03530 or WP_041385948.1 or PRU_RS08255 or galA

43. B-galactosidase, EC 3.2.1.23
   H2O + Lactose -> D-Galactose + D-Glucose  (periplasm)
   Genes: PRU_RS13300 or bglX

44. Lyxose isomerase, EC 5.3.1.-
   L-Lyxose -> L-Xylulose  (cytosol)
   Genes: PRU_RS07585

45. L-xylulokinase, EC 2.7.1.53
   ATP + L-Xylulose -> ADP + H+ + L-Xylulose 5-phosphate  (cytosol)

46. L-xylulose 5-phosphate 3-epimerase, EC 5.1.3.22
   L-Xylulose 5-phosphate -> L-Ribulose 5-phosphate  (cytosol)
   Genes: PRU_RS02120

47. D-mannonate hydrolyase, EC 4.2.1.8
   D-Mannonate -> 2-Dehydro-3-deoxy-D-gluconate + H2O  (cytosol)
   Genes: uxuA

48. 2-Oxobutanoate formate lyase, EC 2.3.1.54
   2-Oxobutanoate + CoA -> Formate + Propanoyl-CoA  (cytosol)
   Genes: (PRU_RS07950 and PRU_RS07955) or (pflB and WP_041385846.1)

49. Pyruvate synthase
   2-Oxobutanoate + CoA + Ferredoxin (oxidized form 4:2) <-> CO2 + H+ + Propanoyl-CoA + Ferredoxin (reduced form 4:2)  (cytosol)
   Genes: PRU_RS05985 and PRU_RS05995 and PRU_RS05990 and PRU_RS06000

50. 4-methyl-2-oxopentaoate dehydrogenase (ferredoxin)
   4-Methyl-2-oxopentanoate + CoA + Ferredoxin (oxidized form 4:2) <-> CO2 + H+ + Isovaleryl-CoA + Ferredoxin (reduced form 4:2)  (cytosol)
   Genes: PRU_RS05985 and PRU_RS05995 and PRU_RS05990 and PRU_RS06000

51. 3-methyl-2-oxobutanoate dehydrogenase (ferredoxin)
   3-Methyl-2-oxobutanoate + CoA + Ferredoxin (oxidized form 4:2) <-> CO2 + H+ + Isobutyryl-CoA + Ferredoxin (reduced form 4:2)  (cytosol)
   Genes: PRU_RS05985 and PRU_RS05995 and PRU_RS05990 and PRU_RS06000

52. 3-methyl-2-oxopentanoate dehydrogenase (ferredoxin)
   (S)-3-Methyl-2-oxopentanoate + CoA + Ferredoxin (oxidized form 4:2) <-> CO2 + H+ + 2-Methylbutanoyl-CoA + Ferredoxin (reduced form 4:2)  (cytosol)
   Genes: PRU_RS05985 and PRU_RS05995 and PRU_RS05990 and PRU_RS06000

53. Propanoyl-CoA: succinate CoA-transferase, EC 2.8.3.1
   Propanoyl-CoA + Succinate -> Propionate (n-C3:0) + Succinyl-CoA  (cytosol)
   Genes: PRU_RS14175

54. Propionate kinase, EC 2.7.2.15
   ADP + Propanoyl phosphate <-> ATP + Propionate (n-C3:0)  (cytosol)
   Genes: PRU_RS11650

55. Methylmalonyl-CoA mutase
   Succinyl-CoA -> (S)-Methylmalonyl-CoA  (cytosol)
   Genes: scpA

56. Methylmalonyl-CoA decarboxylase, EC 4.1.1.9
   H+ + (S)-Methylmalonyl-CoA -> CO2 + Propanoyl-CoA  (cytosol)

57. Phosphate acetyltransferase, EC 2.3.1.8
   Phosphate + Propanoyl-CoA -> CoA + Propanoyl phosphate  (cytosol)
   Genes: pta

58. Methylmalonyl-CoA epimerase, EC 5.1.99.1
   (R)-Methylmalonyl-CoA <-> (S)-Methylmalonyl-CoA  (cytosol)
   Genes: mce

59. Methylmalonyl-CoA mutase, EC 5.4.99.2
   Succinyl-CoA -> (R)-Methylmalonyl-CoA  (cytosol)
   Genes: scpA or (scpA and mutA)

60. Phenylacetate-CoA ligase, EC 6.2.1.30
   ATP + CoA + Phenylacetic acid -> AMP + Phenylacetyl-CoA + Diphosphate  (cytosol)
   Genes: PRU_RS00295

61. Phosphoglycolate phosphatase, EC 3.1.3.18
   2-Phosphoglycolate + H2O -> Glycolate + Phosphate  (cytosol)
   Genes: PRU_RS03780 or PRU_RS09315 or PRU_RS07090

62. Phosphopentomutase 2 (deoxyribose), EC 5.4.2.7
   2-Deoxy-D-ribose 1-phosphate <-> 2-Deoxy-D-ribose 5-phosphate  (cytosol)

63. Deoxyribose-phosphate aldolase, EC 4.1.2.4
   2-Deoxy-D-ribose 5-phosphate -> Acetaldehyde + Glyceraldehyde 3-phosphate  (cytosol)
   Genes: deoC

64. Ribokinase, EC 2.7.1.15
   ATP + D-Ribose -> ADP + H+ + Alpha-D-Ribose 5-phosphate  (cytosol)
   Genes: PRU_RS13540

65. L-rhamnose isomerase, EC 5.3.1.14
   L-Rhamnose <-> L-Rhamnulose  (cytosol)
   Genes: PRU_RS07585

66. Rhamnulokinase, EC 2.7.1.5
   ATP + L-Rhamnulose -> ADP + H+ + L-Rhamnulose 1-phosphate  (cytosol)
   Genes: PRU_RS07590

67. Sucrose hydrolyzing enzyme, EC 3.2.1.48
   H2O + Sucrose -> D-Fructose + D-Glucose  (cytosol)
   Genes: PRU_RS13845

68. Trehalose-6-phosphate hydrolase, EC 3.2.1.93
   H2O + Alpha,alpha'-Trehalose 6-phosphate -> D-Glucose 6-phosphate + D-Glucose  (cytosol)
   Genes: PRU_RS13845

69. UDPglucose 4-epimerase, EC 5.1.3.2
   UDPglucose <-> UDPgalactose  (cytosol)
   Genes: PRU_RS14135 or galE or PRU_RS02270

70. Xylose isomerase, EC 5.3.1.5
   D-Xylose <-> D-Xylulose  (cytosol)

71. Xylulokinase, EC 2.7.1.17
   ATP + D-Xylulose -> ADP + H+ + D-Xylulose 5-phosphate  (cytosol)
   Genes: PRU_RS07135

72. Amylomaltase (maltotriose), EC 2.4.1.25
   Maltose + Maltotriose -> D-Glucose + Maltotetraose  (cytosol)
   Genes: PRU_RS14120

73. Amylomaltase (maltotetraose), EC 2.4.1.25
   Maltose + Maltotetraose -> D-Glucose + Maltopentaose  (cytosol)
   Genes: PRU_RS14120

74. Amylomaltase (maltopentaose), EC 2.4.1.25
   Maltose + Maltopentaose -> D-Glucose + Maltohexaose  (cytosol)
   Genes: PRU_RS14120

75. Amylomaltase (maltohexaose), EC 2.4.1.25
   Maltose + Maltohexaose -> D-Glucose + Maltoheptaose  (cytosol)
   Genes: PRU_RS14120

76. Maltodextrin glucosidase (maltoheptaose), EC 3.2.1.20
   H2O + Maltoheptaose -> D-Glucose + Maltohexaose  (cytosol)
   Genes: PRU_RS13845 or PRU_RS09660

77. Maltodextrin glucosidase (maltohexaose), EC 3.2.1.20
   H2O + Maltohexaose -> D-Glucose + Maltopentaose  (cytosol)
   Genes: PRU_RS13845 or PRU_RS09660

78. Maltodextrin glucosidase (maltopentaose), EC 3.2.1.74
   H2O + Maltopentaose -> D-Glucose + Maltotetraose  (cytosol)
   Genes: PRU_RS13845 or PRU_RS09660

79. Maltodextrin glucosidase (maltotetraose)
   H2O + Maltotetraose -> D-Glucose + Maltotriose  (cytosol)
   Genes: PRU_RS13845 or PRU_RS09660

80. Maltodextrin glucosidase (maltotriose), EC 3.2.1.20
   H2O + Maltotriose -> D-Glucose + Maltose  (cytosol)
   Genes: PRU_RS13845 or PRU_RS09660

Genes: PRU_RS11860, PRU_RS08425, murQ, PRU_RS04460, PRU_RS14120, mutS, PRU_RS14265, araA, PRU_RS04525, porX, PRU_RS10270, PRU_RS04450, deoC, PRU_RS00590, PRU_RS08750, nagB, WP_080517217.1, galK, WP_013065544.1, PRU_RS12915, PRU_RS09660, PRU_RS14575, uxaC, PRU_RS11745, PRU_RS05370, PRU_RS03510, PRU_RS02310, bglX, PRU_RS03530, WP_041385948.1, PRU_RS08255, galA, PRU_RS13300, PRU_RS07585, PRU_RS07120, PRU_RS12160, PRU_RS14775, PRU_RS09095, PRU_RS02545, PRU_RS03745, PRU_RS13845, mce, scpA, mutA, uxuA, PRU_RS07950, PRU_RS07955, pflB, WP_041385846.1, PRU_RS00295, pfkA, PRU_RS03780, PRU_RS09315, PRU_RS07090, PRU_RS09250, gpmI, glmM, PRU_RS05580, PRU_RS05985, PRU_RS05995, PRU_RS05990, PRU_RS06000, PRU_RS11650, PRU_RS14175, pta, PRU_RS13540, PRU_RS02110, PRU_RS02120, PRU_RS07590, rhaD, PRU_RS08520, PRU_RS14135, galE, PRU_RS02270, PRU_RS07135

Subsystem: Alternate Carbon Metabolism